One subsystem of Lachnobacterium_bovis_C6A12_[LacbovC6A12_FD]-draft (thh32/MiMiC2), a genome-scale metabolic model of Lachnobacterium bovis C6A12: 23 reactions and 2 genes.

1. 3-Hydroxypropionyl-CoA hydro-lyase, EC 4.2.1.17
   3-Hydroxypropanoyl-CoA <-> H2O + Acrylyl-CoA  (cytosol)
   Genes: scaffold00008_20719_19877 and scaffold00012_92589_93359
   KEGG R03045; MetaNetX MNXR100691

2. 3-Hydroxyisopentyl-CoA hydro-lyase, EC 4.2.1.17
   3-Hydroxyisovaleryl-CoA <-> H2O + H+ + Dimethylacryloyl-CoA  (cytosol)
   Genes: scaffold00008_20719_19877 and scaffold00012_92589_93359
   KEGG R04137; MetaNetX MNXR97882

3. (S)-3-Hydroxydodecanoyl-CoA hydro-lyase, EC 4.2.1.17
   (S)-3-Hydroxydodecanoyl-CoA <-> H2O + (2E)-Dodecenoyl-CoA  (cytosol)
   Genes: scaffold00008_20719_19877 and scaffold00012_92589_93359
   KEGG R04170; MetaNetX MNXR97890

4. (2S,3S)-3-Hydroxy-2-methylbutanoyl-CoA hydro-liase, EC 4.2.1.17
   2-methyl-3-hydroxy-butyryl-CoA <-> H2O + Tiglyl-CoA  (cytosol)
   Genes: scaffold00008_20719_19877 and scaffold00012_92589_93359
   KEGG R04204; MetaNetX MNXR97894

5. Enoyl-CoA-hydratase-1, EC 4.2.1.17
   H2O + H+ + Tiglyl-CoA <-> 3-Hydroxy-2-methyl-butyryl-CoA  (cytosol)
   Genes: scaffold00008_20719_19877 and scaffold00012_92589_93359

6. (S)-3-Hydroxyisobutyryl-CoA hydro-lyase, EC 4.2.1.17
   H2O + Methacrylyl-CoA <-> (S)-3-Hydroxyisobutyryl-CoA  (cytosol)
   Genes: scaffold00008_20719_19877 and scaffold00012_92589_93359
   MetaNetX MNXR97885

7. (S)-3-Hydroxyhexadecanoyl-CoA hydro-lyase, EC 4.2.1.17
   (S)-3-Hydroxyhexadecanoyl-CoA <-> H2O + (2E)-Hexadecenoyl-CoA  (cytosol)
   Genes: scaffold00008_20719_19877 and scaffold00012_92589_93359
   KEGG R04738; MetaNetX MNXR97892

8. (S)-3-Hydroxytetradecanoyl-CoA hydro-lyase, EC 4.2.1.17
   (S)-3-Hydroxytetradecanoyl-CoA <-> H2O + (2E)-Tetradecenoyl-CoA  (cytosol)
   Genes: scaffold00008_20719_19877 and scaffold00012_92589_93359
   KEGG R04740; MetaNetX MNXR97891

9. (S)-Hydroxydecanoyl-CoA hydro-lyase, EC 4.2.1.17
   (S)-Hydroxydecanoyl-CoA <-> H2O + (2E)-Decenoyl-CoA  (cytosol)
   Genes: scaffold00008_20719_19877 and scaffold00012_92589_93359
   KEGG R04744; MetaNetX MNXR97889

10. (S)-Hydroxyoctanoyl-CoA hydro-lyase, EC 4.2.1.17
   (S)-Hydroxyoctanoyl-CoA <-> H2O + (2E)-Octenoyl-CoA  (cytosol)
   Genes: scaffold00008_20719_19877 and scaffold00012_92589_93359
   KEGG R04746; MetaNetX MNXR97888

11. (S)-Hydroxyhexanoyl-CoA hydro-lyase, EC 4.2.1.17
   (S)-Hydroxyhexanoyl-CoA <-> H2O + (2E)-Hexenoyl-CoA  (cytosol)
   Genes: scaffold00008_20719_19877 and scaffold00012_92589_93359
   KEGG R04749; MetaNetX MNXR97886

12. cis-2-Methyl-5-isopropylhexa-2,5-dienoyl-CoA hydro-lyase, EC 4.2.1.17
   H2O + cis-2-Methyl-5-isopropylhexa-2,5-dienoyl-CoA <-> 3-Hydroxy-2,6-dimethyl-5-methylene-heptanoyl-CoA  (cytosol)
   Genes: scaffold00008_20719_19877 and scaffold00012_92589_93359
   KEGG R06411; MetaNetX MNXR110228

13. trans-2-Methyl-5-isopropylhexa-2,5-dienoyl-CoA hydro-lyase, EC 4.2.1.17
   H2O + trans-2-Methyl-5-isopropylhexa-2,5-dienoyl-CoA <-> 3-Hydroxy-2,6-dimethyl-5-methylene-heptanoyl-CoA  (cytosol)
   Genes: scaffold00008_20719_19877 and scaffold00012_92589_93359
   KEGG R06412; MetaNetX MNXR110229

14. (3S)-3-hydroxyacyl-CoA hydro-lyase, EC 4.2.1.17
   H2O + 5-Carboxy-2-pentenoyl-CoA <-> H+ + (3S)-3-Hydroxyadipyl-CoA  (cytosol)
   Genes: scaffold00008_20719_19877 and scaffold00012_92589_93359
   MetaNetX MNXR110666

15. (3S)-3-Hydroxyacyl-CoA hydro-lyase, EC 4.2.1.17
   (S)-3-Hydroxyacyl-CoA <-> H2O + trans-2-Enoyl-CoA  (cytosol)
   Genes: scaffold00008_20719_19877 and scaffold00012_92589_93359
   KEGG R02685; MetaNetX MNXR107667

16. (3R)-3-Hydroxyacyl-CoA hydro-lyase, EC 4.2.1.17
   (R)-3-Hydroxyacyl-CoA <-> H2O + cis-2,3-Dehydroacyl-CoA  (cytosol)
   Genes: scaffold00008_20719_19877 and scaffold00012_92589_93359
   KEGG R03224; MetaNetX MNXR108030

17. rxn07679, EC 4.2.1.17
   3-Hydroxy-OPC8-CoA <-> H2O + trans-2-Enoyl-OPC8-CoA  (cytosol)
   Genes: scaffold00008_20719_19877 and scaffold00012_92589_93359
   KEGG R07889; MetaNetX MNXR111472

18. rxn07683, EC 4.2.1.17
   3-Hydroxy-OPC6-CoA <-> H2O + trans-2-Enoyl-OPC6-CoA  (cytosol)
   Genes: scaffold00008_20719_19877 and scaffold00012_92589_93359
   KEGG R07893; MetaNetX MNXR111476

19. rxn07687, EC 4.2.1.17
   3-Hydroxy-OPC4-CoA <-> H2O + trans-2-Enoyl-OPC4-CoA  (cytosol)
   Genes: scaffold00008_20719_19877 and scaffold00012_92589_93359
   KEGG R07897; MetaNetX MNXR111480

20. 3-hydroxy-5-methylhex-4-enoyl-CoA hydro-lyase, EC 4.2.1.17
   H2O + (2E)-5-Methylhexa-2,4-dienoyl-CoA <-> 3-Hydroxy-5-methylhex-4-enoyl-CoA  (cytosol)
   Genes: scaffold00008_20719_19877 and scaffold00012_92589_93359
   KEGG R08093; MetaNetX MNXR111672

21. 3-hydroxyacyl-CoA dehydratase (3-hydroxyoctadecanoyl-CoA), EC 4.2.1.17
   (S)-3-Hydroxyoctadecanoyl-CoA <-> H2O + (2E)-Octadecenoyl-CoA  (cytosol)
   Genes: scaffold00008_20719_19877 and scaffold00012_92589_93359

22. Enoyl-CoA hydratase, EC 4.2.1.17
   H2O + H+ + Methacrylyl-CoA <-> 3-Hydroxyisobutyryl-CoA  (cytosol)
   Genes: scaffold00008_20719_19877 and scaffold00012_92589_93359

23. 3-Hydroxy-2-methylpropanoate:NAD+ oxidoreductase, EC 1.1.1.35
   NAD + (2R)-3-hydroxy-2-methylpropanoate <-> H+ + NADH + (2S)-2-methyl-3-oxopropanoate  (cytosol)
   Genes: scaffold00008_20719_19877

Genes: scaffold00008_20719_19877, scaffold00012_92589_93359

Subsystem: L-valine degradation I